Valine, leucine and isoleucine degradation in [Clostridium] sp. CAG:411 (metagenomic species pangenome msp_0321)
Subsystem of Gut microbiome atlas model msp_0321, a genome-scale metabolic model of [Clostridium] sp. CAG:411 (metagenomic species pangenome msp_0321). It holds 5 reactions.
The model file names no subsystems; reactions are grouped by the subsystem or pathway that their identifiers have in BiGG, VMH, KEGG or MetaCyc, so a group may be only a fragment of its pathway.

1. L-Leucine:2-oxoglutarate aminotransferase (rxn00806), EC 2.6.1.42, 2.6.1.6, 2.6.1.67
   2-Oxoglutarate + L-Leucine ⇌ L-Glutamate + 4MOP  (cytosol)

2. L-Valine:2-oxoglutarate aminotransferase (rxn00903), EC 2.6.1.42, 2.6.1.6
   2-Oxoglutarate + L-Valine ⇌ L-Glutamate + 3-Methyl-2-oxobutanoate  (cytosol)

3. L-Isoleucine:2-oxoglutarate aminotransferase (rxn01575), EC 2.6.1.42
   2-Oxoglutarate + L-Isoleucine ⇌ L-Glutamate + 3MOP  (cytosol)

4. Propanoyl-CoA:carbon-dioxide ligase (ADP-forming) (rxn01355), EC 6.4.1.3
   ATP + Propionyl-CoA + H2CO3 → ADP + Phosphate + H+ + D-methylmalonyl-CoA  (cytosol)

5. 3-Methylcrotonoyl-CoA:carbon-dioxide ligase (ADP-forming) (rxn02889), EC 6.4.1.4
   ATP + H2CO3 + Dimethylacryloyl-CoA ⇌ ADP + Phosphate + H+ + 3-Methylglutaconyl-CoA  (cytosol)